One subsystem of Path2Models BMID000000142340, a genome-scale metabolic model of Chlamydia trachomatis A/5291: 3 reactions and 3 genes.
The model assigns no subsystems; reactions are grouped by the KEGG pathway of their KEGG reaction, so a group may be only a fragment of its pathway. Arrows are two-way because the pipeline did not curate directions.

- H(+) + ADP + phosphate + UDP-N-acetylmuramoyl-L-alanyl-D-glutamate(4-) <=> UDP-N-acetylmuramoyl-L-alaninate(3-) + ATP + D-glutamate in the intracellular. UDP-N-acetylmuramoyl-L-alanine:D-glutamate ligase(ADP-forming) (EC 6.3.2.9), encoded by A5291_00819 or MetaCyc_GJU4_807_MONOMER. KEGG R02783.
- L-glutamate <=> D-glutamate in the intracellular. glutamate racemase (EC 5.1.1.3), no gene assigned. KEGG R00260.
- H(+) + UDP-N-acetylmuramoyl-L-alaninate(3-) + ADP + phosphate <=> ATP + L-alanine zwitterion + UDP-N-acetyl-alpha-D-muramate in the intracellular. UDP-N-acetylmuramate:L-alanine ligase (ADP-forming) (EC 6.3.2.8), encoded by MetaCyc_GJU4_811_MONOMER. KEGG R03193.

Genes: A5291_00819, MetaCyc_GJU4_807_MONOMER, MetaCyc_GJU4_811_MONOMER

Subsystem: D-Glutamine and D-glutamate metabolism